Transport, Vacuolar in Saccharomyces cerevisiae S288C
Subsystem of Results_151006_Anaerobic_0.25_iMM904_NADcorrected_1127_FTHFLm (tlawrence3/Tasmanian-Devil), a genome-scale metabolic model of Saccharomyces cerevisiae S288C. It holds 7 reactions.
The model file names no subsystems; reactions are grouped by the subsystem or pathway that their identifiers have in BiGG, VMH, KEGG or MetaCyc, so a group may be only a fragment of its pathway.

reaction | equation | compartment | EC | gene rule | PMID
CO2 vacuolar transport | CO2 [cytosol] <=> CO2 [vacuole] | several | - | - | -
Glycogen vacuolar  transport  via autophagy | Glycogen [cytosol] => Glycogen [vacuole] | several | - | - | -
Glucose transport  vacuolar | D_Glucose [cytosol] <=> D_Glucose [vacuole] | several | - | - | -
H2O transport  vacuolar | H2O [cytosol] <=> H2O [vacuole] | several | - | - | -
Phosphatidylethanolamine vacuolar transport  yeast specific | phosphatidylethanolamine yeast specific [cytosol] <=> phosphatidylethanolamine yeast specific [vacuole] | several | - | - | -
Phosphatidylserine vacuolar transport  yeast specific | phosphatidylserine yeast specific [cytosol] <=> phosphatidylserine yeast specific [vacuole] | several | - | - | -
Trehalose vacuolar transport via proton symport | H [cytosol] + Trehalose [cytosol] <=> H [vacuole] + Trehalose [vacuole] | several | - | - | -